One subsystem of 126 (SBRG/bigg_models), a genome-scale metabolic model of an organism or community that the file does not name: 50 reactions and 95 genes.

1. ATP synthase (four protons for one ATP) (periplasm), EC 3.6.3.14
   ADP [cytosol] + Phosphate [cytosol] + 4 H+ [periplasm] <=> ATP [cytosol] + H2O [cytosol] + 3 H+ [cytosol]
   Genes: ((ECBD_4296 and ECBD_4295 and ECBD_4294) and (ECBD_4301 and ECBD_4300 and ECBD_4299 and ECBD_4298 and ECBD_4297) and ECBD_4293) or ((ECBD_4296 and ECBD_4295 and ECBD_4294) and (ECBD_4301 and ECBD_4300 and ECBD_4299 and ECBD_4298 and ECBD_4297))

2. Gamma-butyrobetainyl-CoA: carnitine CoA transferase, EC 2.8.3.21
   L-Carnitine + gamma-butyrobetainyl-CoA <=> gamma-butyrobetaine + L-Carnitinyl-CoA  (cytosol)
   Genes: caiB

3. Carnitine-CoA racemase, EC 5.1.1
   L-Carnitinyl-CoA <=> D-carnitinyl-CoA  (cytosol)
   Genes: ECBD_3579

4. Crotonobetainyl-CoA: carnitine CoA transferase, EC 2.8.3.21
   L-Carnitine + crotonobetainyl-CoA <=> crotonobetaine + L-Carnitinyl-CoA  (cytosol)
   Genes: caiB

5. Carnityl-CoA dehydratse, EC 4.2.1.149
   L-Carnitinyl-CoA <=> H2O + crotonobetainyl-CoA  (cytosol)
   Genes: ECBD_3579

6. Crotonobetaine-CoA Ligase
   ATP + crotonobetaine + CoA => crotonobetainyl-CoA + ADP + Phosphate  (cytosol)
   Genes: ECBD_3578

7. Carnitine-CoA Ligase
   ATP + L-Carnitine + CoA => ADP + Phosphate + L-Carnitinyl-CoA  (cytosol)
   Genes: ECBD_3578

8. D-Carnitine-CoA Ligase
   ATP + D-Carnitine + CoA => ADP + Phosphate + D-carnitinyl-CoA  (cytosol)
   Genes: ECBD_3578

9. Cytochrome oxidase bd (ubiquinol-8: 2 protons) (periplasm)
   Ubiquinol-8 [cytosol] + 0.5 O2 [cytosol] + 2 H+ [cytosol] => Ubiquinone-8 [cytosol] + H2O [cytosol] + 2 H+ [periplasm]
   Genes: (ECBD_2617 and ECBD_2616) or (ECBD_2928 and ECBD_2927)

10. Cytochrome oxidase bo3 (ubiquinol-8: 4 protons) (periplasm)
   Ubiquinol-8 [cytosol] + 4 H+ [cytosol] + 0.5 O2 [cytosol] => Ubiquinone-8 [cytosol] + H2O [cytosol] + 4 H+ [periplasm]
   Genes: ECBD_3229 and ECBD_3228 and ECBD_3227 and ECBD_3226

11. Formate dehydrogenase (quinone-8) (periplasm)
   Formate [periplasm] + Ubiquinone-8 [cytosol] + 2 H+ [cytosol] => H+ [periplasm] + Ubiquinol-8 [cytosol] + CO2 [periplasm]
   Genes: (ECBD_4133 and ECBD_4132 and ECBD_2165) or (ECBD_2165 and ECBD_2164 and ECBD_2163)

12. Glycerol-3-phosphate dehydrogenase (ubiquinone-8)
   Ubiquinone-8 + Glycerol 3-phosphate => Ubiquinol-8 + Dihydroxyacetone phosphate  (cytosol)
   Genes: (ECBD_1419 and ECBD_1418 and ECBD_1417) or ECBD_0316

13. Glucose dehydrogenase (ubiquinone-8 as acceptor) (periplasm)
   H2O [periplasm] + D-Glucose [periplasm] + Ubiquinone-8 [cytosol] => Ubiquinol-8 [cytosol] + D-Gluconate [periplasm] + H+ [periplasm]
   Genes: ECBD_3495 or ECBD_2786

14. Hydrogenase (ubiquinone-8: 2 protons) (periplasm)
   H2 [cytosol] + 2 H+ [cytosol] + Ubiquinone-8 [cytosol] => Ubiquinol-8 [cytosol] + 2 H+ [periplasm]
   Genes: (ECBD_2623 and ECBD_2622 and ECBD_2621) or (ECBD_0744 and ECBD_0743 and ECBD_0742 and ECBD_0741) or (ECBD_1006 and ECBD_1005 and ECBD_1004 and ECBD_1003 and ECBD_1002 and ECBD_1001)

15. L-LACD2
   Ubiquinone-8 + L-Lactate => Ubiquinol-8 + Pyruvate  (cytosol)
   Genes: ECBD_0120 or (ECBD_3351 and ECBD_3350 and ECBD_3349)

16. Pyruvate oxidase
   Pyruvate + H2O + Ubiquinone-8 => Ubiquinol-8 + Acetate + CO2  (cytosol)
   Genes: ECBD_2723

17. D-lactate dehydrogenase
   D-Lactate + Ubiquinone-8 => Ubiquinol-8 + Pyruvate  (cytosol)
   Genes: ECBD_1525

18. NADH dehydrogenase (ubiquinone-8 & 3 protons) (periplasm), EC 1.6.5.3
   Ubiquinone-8 [cytosol] + 4 H+ [cytosol] + NADH [cytosol] => Ubiquinol-8 [cytosol] + 3 H+ [periplasm] + NAD+ [cytosol]
   Genes: ECBD_1385 and ECBD_1384 and ECBD_1383 and ECBD_1382 and ECBD_1381 and ECBD_1380 and ECBD_1379 and ECBD_1378 and ECBD_1377 and ECBD_1376 and ECBD_1375 and ECBD_1374 and ECBD_1373

19. NADH dehydrogenase (ubiquinone-8 )
   Ubiquinone-8 + NADH + H+ => Ubiquinol-8 + NAD+  (cytosol)
   Genes: ECBD_2492

20. NADPH Quinone Reductase (Ubiquinone-8)
   Ubiquinone-8 + NADPH + H+ => Ubiquinol-8 + NADP+  (cytosol)
   Genes: ECBD_0711

21. NAD transhydrogenase, EC 1.6.1.1, 1.6.1.2, 1.6.1.3
   NADPH + NAD+ => NADP+ + NADH  (cytosol)
   Genes: ECBD_4062 or (ECBD_2044 and ECBD_2043)

22. Nitrate reductase (Ubiquinol-8) (periplasm)
   Ubiquinol-8 [cytosol] + Nitrate [cytosol] + 2 H+ [cytosol] => 2 H+ [periplasm] + Nitrite [cytosol] + H2O [cytosol] + Ubiquinone-8 [cytosol]
   Genes: (ECBD_2173 and ECBD_2172 and ECBD_2171 and ECBD_2170) or (ECBD_2394 and ECBD_2393 and ECBD_2392 and ECBD_2391)

23. Nitrite Reductase (NADH), EC 1.7.1.15, 1.7.1.4
   Nitrite + 5 H+ + 3 NADH => Ammonium + 3 NAD+ + 2 H2O  (cytosol)
   Genes: ECBD_0383 and ECBD_0382

24. PPK2r
   ATP + Diphosphate <=> Inorganic triphosphate + ADP  (cytosol)
   Genes: ECBD_1187

25. PPKr
   ATP + Phosphate <=> ADP + Diphosphate  (cytosol)
   Genes: ECBD_1187

26. Quinol monooxygenase (Ubiquinol-8)
   Ubiquinol-8 + 2 O2 => Ubiquinone-8 + 2 H+ + 2 Superoxide anion  (cytosol)
   Genes: ECBD_0710

27. Succinate dehydrogenase (irreversible)
   Ubiquinone-8 + Succinate => Fumarate + Ubiquinol-8  (cytosol)
   Genes: ECBD_2939 and ECBD_2938 and ECBD_2937 and ECBD_2936

28. NAD(P) transhydrogenase (periplasm), EC 1.6.1.1
   2 H+ [periplasm] + NADP+ [cytosol] + NADH [cytosol] => NADPH [cytosol] + NAD+ [cytosol] + 2 H+ [cytosol]
   Genes: ECBD_2044 and ECBD_2043

29. Thioredoxin reductase (NADPH), EC 1.6.4.5, 1.8.1.9
   NADPH + H+ + Oxidized thioredoxin => NADP+ + Reduced thioredoxin  (cytosol)
   Genes: (ECBD_4259 and ECBD_2707) or (ECBD_2707 and ECBD_1098)

30. Cytochrome oxidase bd (menaquinol-8: 2 protons) (periplasm)
   Menaquinol 8 [cytosol] + 2 H+ [cytosol] + 0.5 O2 [cytosol] => H2O [cytosol] + 2 H+ [periplasm] + Menaquinone 8 [cytosol]
   Genes: ECBD_2617 and ECBD_2616

31. Formate Dehydrogenase (menaquinone-8) (periplasm)
   Formate [periplasm] + 2 H+ [cytosol] + Menaquinone 8 [cytosol] => Menaquinol 8 [cytosol] + CO2 [periplasm] + H+ [periplasm]
   Genes: (ECBD_2165 and ECBD_2164 and ECBD_2163) or (ECBD_4133 and ECBD_4132 and ECBD_2165)

32. Dimethyl sulfoxide reductase (Menaquinol 8)
   Menaquinol 8 + Dimethyl sulfoxide => Dimethyl sulfide + H2O + Menaquinone 8  (cytosol)
   Genes: ECBD_2059 and ECBD_2058 and ECBD_2057 and ECBD_2056

33. Glycerol-3-phosphate dehydrogenase (menaquinone-8)
   Glycerol 3-phosphate + Menaquinone 8 => Menaquinol 8 + Dihydroxyacetone phosphate  (cytosol)
   Genes: ECBD_1419 and ECBD_1418 and ECBD_1417

34. Dimethyl sulfoxide reductase (Menaquinol 8) (periplasm)
   Menaquinol 8 [cytosol] + Dimethyl sulfoxide [periplasm] => H2O [periplasm] + Menaquinone 8 [cytosol] + Dimethyl sulfide [periplasm]
   Genes: ECBD_1766 and ECBD_1765

35. Hydrogenase (menaquinone8: 2 protons) (periplasm)
   H2 [cytosol] + 2 H+ [cytosol] + Menaquinone 8 [cytosol] => Menaquinol 8 [cytosol] + 2 H+ [periplasm]
   Genes: (ECBD_2623 and ECBD_2622 and ECBD_2621) or (ECBD_0744 and ECBD_0743 and ECBD_0742 and ECBD_0741)

36. Nitrate reductase (Menaquinol-8) (periplasm)
   Menaquinol 8 [cytosol] + 2 H+ [cytosol] + Nitrate [cytosol] => H2O [cytosol] + Nitrite [cytosol] + Menaquinone 8 [cytosol] + 2 H+ [periplasm]
   Genes: (ECBD_2173 and ECBD_2172 and ECBD_2171 and ECBD_2170) or (ECBD_2394 and ECBD_2393 and ECBD_2392 and ECBD_2391)

37. L-LACD3
   L-Lactate + Menaquinone 8 => Menaquinol 8 + Pyruvate  (cytosol)
   Genes: ECBD_0120 or (ECBD_3351 and ECBD_3350 and ECBD_3349)

38. Quinol monooxygenase (menaquinol 8)
   2 O2 + Menaquinol 8 => Menaquinone 8 + 2 Superoxide anion + 2 H+  (cytosol)
   Genes: ECBD_0710

39. NADH dehydrogenase (menaquinone-8 & 0 protons)
   Menaquinone 8 + NADH + H+ => Menaquinol 8 + NAD+  (cytosol)
   Genes: ECBD_2492

40. Trimethylamine N-oxide reductase (menaquinol 8)
   Trimethylamine N-oxide + Menaquinol 8 + H+ => Menaquinone 8 + trimethylamine + H2O  (cytosol)
   Genes: ECBD_2059 and ECBD_2058 and ECBD_2057 and ECBD_2056

41. NADH dehydrogenase (menaquinone-8 & 3 protons) (periplasm), EC 1.6.5.3
   4 H+ [cytosol] + NADH [cytosol] + Menaquinone 8 [cytosol] => Menaquinol 8 [cytosol] + NAD+ [cytosol] + 3 H+ [periplasm]
   Genes: ECBD_1385 and ECBD_1384 and ECBD_1383 and ECBD_1382 and ECBD_1381 and ECBD_1380 and ECBD_1379 and ECBD_1378 and ECBD_1377 and ECBD_1376 and ECBD_1375 and ECBD_1374 and ECBD_1373

42. Trimethylamine N-oxide reductase (menaquinol 8) (periplasm)
   Menaquinol 8 [cytosol] + Trimethylamine N-oxide [periplasm] + H+ [periplasm] => H2O [periplasm] + Menaquinone 8 [cytosol] + trimethylamine [periplasm]
   Genes: (ECBD_2598 and ECBD_2597) or (ECBD_1766 and ECBD_1765)

43. NADPH Quinone Reductase (Menaquinone-8)
   NADPH + Menaquinone 8 + H+ => Menaquinol 8 + NADP+  (cytosol)
   Genes: ECBD_0711

44. Dimethyl sulfoxide reductase (Demethylmenaquinol 8) (periplasm)
   2-Demethylmenaquinol 8 [cytosol] + Dimethyl sulfoxide [periplasm] => H2O [periplasm] + 2-Demethylmenaquinone 8 [cytosol] + Dimethyl sulfide [periplasm]
   Genes: ECBD_1766 and ECBD_1765

45. Glycerol-3-phosphate dehydrogenase (demethylmenaquinone-8), EC 1.1.99.5
   Glycerol 3-phosphate + 2-Demethylmenaquinone 8 => 2-Demethylmenaquinol 8 + Dihydroxyacetone phosphate  (cytosol)
   Genes: ECBD_1419 and ECBD_1418 and ECBD_1417

46. Trimethylamine N-oxide reductase (demethylmenaquinol 8) (periplasm)
   2-Demethylmenaquinol 8 [cytosol] + H+ [periplasm] + Trimethylamine N-oxide [periplasm] => H2O [periplasm] + 2-Demethylmenaquinone 8 [cytosol] + trimethylamine [periplasm]
   Genes: (ECBD_2598 and ECBD_2597) or (ECBD_1766 and ECBD_1765)

47. Hydrogenase (Demethylmenaquinone-8: 2 protons) (periplasm), EC 1.18.99.1
   H2 [cytosol] + 2 H+ [cytosol] + 2-Demethylmenaquinone 8 [cytosol] => 2-Demethylmenaquinol 8 [cytosol] + 2 H+ [periplasm]
   Genes: (ECBD_2623 and ECBD_2622 and ECBD_2621) or (ECBD_0744 and ECBD_0743 and ECBD_0742 and ECBD_0741)

48. NADH dehydrogenase (demethylmenaquinone-8 & 3 protons) (periplasm), EC 1.6.5.3
   NADH [cytosol] + 4 H+ [cytosol] + 2-Demethylmenaquinone 8 [cytosol] => 2-Demethylmenaquinol 8 [cytosol] + NAD+ [cytosol] + 3 H+ [periplasm]
   Genes: ECBD_1385 and ECBD_1384 and ECBD_1383 and ECBD_1382 and ECBD_1381 and ECBD_1380 and ECBD_1379 and ECBD_1378 and ECBD_1377 and ECBD_1376 and ECBD_1375 and ECBD_1374 and ECBD_1373

49. NADH dehydrogenase (demethylmenaquinone-8 & 0 protons)
   2-Demethylmenaquinone 8 + H+ + NADH => NAD+ + 2-Demethylmenaquinol 8  (cytosol)
   Genes: ECBD_2492

50. NADPH Quinone Reductase (2-Demethylmenaquinone-8)
   NADPH + H+ + 2-Demethylmenaquinone 8 => NADP+ + 2-Demethylmenaquinol 8  (cytosol)
   Genes: ECBD_0711

Subsystem: Oxidative Phosphorylation